Biotin metabolism in Ruminococcus gnavus ATCC 29149
Subsystem of AGORA 1.03 Ruminococcus gnavus ATCC 29149, a genome-scale metabolic model of Ruminococcus gnavus ATCC 29149. It holds 3 reactions and 4 genes.

1. biotin-[acetyl-CoA-carboxylase] ligase, irreversible
   Biotinyl-5-AMP + Diphosphate → ATP + Biotin + H+  (cytosol)
   Genes: 411470.6.peg.2442

2. biotin-carboxyl-carrier-protein:carbon-dioxide ligase (ADP-forming)
   Holocarboxylase (biotin covalent bound to Lys residue of apoC) + ATP + Bicarbonate → ADP + Carboxybiotin-carboxyl-carrier protein + H+ + phosphate  (cytosol)
   Genes: 411470.6.peg.1437 and 411470.6.peg.1439 and 411470.6.peg.2442

3. Biotin synthase, EC 2.8.1.6
   S-Adenosyl-L-methionine + Dethiobiotin + Sulfur → Biotin + 5-Deoxyadenosine + H+ + L-methionine  (cytosol)
   Genes: 411470.6.peg.585